Pathway: Ubiquinone and other terpenoid-quinone biosynthesis - Betaproteobacteria bacterium UKL13-2
KEGG pathway beb00130
Organism: Betaproteobacteria bacterium UKL13-2 (Prokaryotes > Bacteria > Betaproteobacteria > unclassified Betaproteobacteria)
The steps and any description are KEGG's general ones. This genome's genes are matched to them by orthology.
Class: Metabolism > Metabolism of cofactors and vitamins

[Ubiquinone biosynthesis, prokaryotes, chorismate (+ polyprenyl-PP) => ubiquinol (module M00117, partly present)]
1) Chorismate <=> 4-Hydroxybenzoate. 4-Hydroxybenzoate + Pyruvate <=> Chorismate (R01302, EC 4.1.3.40). Catalysed by chorismate lyase: AEM42_00595.
2) 4-Hydroxybenzoate + all-trans-Polyprenyl diphosphate => 4-Hydroxy-3-polyprenylbenzoate. all-trans-Polyprenyl diphosphate + 4-Hydroxybenzoate <=> 4-Hydroxy-3-polyprenylbenzoate + Diphosphate (R05000, EC 2.5.1.39). Catalysed by 4-hydroxybenzoate polyprenyltransferase: AEM42_00665.
3) 4-Hydroxy-3-polyprenylbenzoate => 2-Polyprenylphenol. Reaction R04985. No gene is listed for this step.
4) 2-Polyprenylphenol => 2-Polyprenyl-6-hydroxyphenol. Reaction R08768. No gene is listed for this step.
5) 2-Polyprenyl-6-hydroxyphenol => 2-Polyprenyl-6-methoxyphenol. Reaction R08769. No gene is listed for this step.
6) 2-Polyprenyl-6-methoxyphenol => 2-Methoxy-6-all-trans-polyprenyl-1,4-benzoquinol. 2-Polyprenyl-6-methoxyphenol + Oxygen <=> 2-Methoxy-6-all-trans-polyprenyl-1,4-benzoquinol + H2O (R12658, EC 1.14.13.-). Catalysed by 2-octaprenyl-6-methoxyphenol hydroxylase: AEM42_14570.
7) 2-Methoxy-6-all-trans-polyprenyl-1,4-benzoquinol => 5-Methoxy-2-methyl-3-(all-trans-polyprenyl)benzene-1,4-diol. S-Adenosyl-L-methionine + 2-Methoxy-6-all-trans-polyprenyl-1,4-benzoquinol <=> S-Adenosyl-L-homocysteine + 5-Methoxy-2-methyl-3-(all-trans-polyprenyl)benzene-1,4-diol (R09737, EC 2.1.1.201). Catalysed by demethylmenaquinone methyltransferase / 2-methoxy-6-polyprenyl-1,4-benzoquinol methylase: AEM42_01825.
8) 5-Methoxy-2-methyl-3-(all-trans-polyprenyl)benzene-1,4-diol => 3-Demethylubiquinol. 5-Methoxy-2-methyl-3-(all-trans-polyprenyl)benzene-1,4-diol + Reduced acceptor + Oxygen <=> 3-Demethylubiquinol + Acceptor + H2O (R12067, EC 1.14.99.60). Catalysed by 3-demethoxyubiquinol 3-hydroxylase: AEM42_14500.
9) 3-Demethylubiquinol => Ubiquinol. Reaction R12657. No gene is listed for this step.

[Further reactions]
* Demethylmenaquinol => Menaquinol. Demethylmenaquinol + S-Adenosyl-L-methionine <=> Menaquinol + S-Adenosyl-L-homocysteine (R09736, EC 2.1.1.163). Catalysed by demethylmenaquinone methyltransferase / 2-methoxy-6-polyprenyl-1,4-benzoquinol methylase: AEM42_01825.
* Phylloquinone => Phylloquinol. Phylloquinone + NADH + H+ <=> Phylloquinol + NAD+ (R03816, EC 1.6.5.2). Catalysed by NAD(P)H dehydrogenase (quinone): AEM42_05940.
* Links 2-Polyprenyl-3-methyl-6-methoxy-1,4-benzoquinone and 2-Polyprenyl-3-methyl-5-hydroxy-6-methoxy-1,4-benzoquinone. 2-Polyprenyl-3-methyl-6-methoxy-1,4-benzoquinone + Reduced acceptor + Oxygen <=> 2-Polyprenyl-3-methyl-5-hydroxy-6-methoxy-1,4-benzoquinone + Acceptor + H2O (R08775, EC 1.14.13.-). Catalysed by 3-demethoxyubiquinol 3-hydroxylase: AEM42_14500.
* Menaquinone => Menaquinol. Menaquinone + H+ + NADH <=> Menaquinol + NAD+ (R02964, EC 1.6.5.2). Catalysed by NAD(P)H dehydrogenase (quinone): AEM42_05940.
* 3-(4-Hydroxyphenyl)pyruvate => Homogentisate. 3-(4-Hydroxyphenyl)pyruvate + Oxygen <=> Homogentisate + CO2 (R02521, EC 1.13.11.27). Catalysed by 4-hydroxyphenylpyruvate dioxygenase: AEM42_13010.
* 2-Polyprenyl-6-methoxyphenol + Oxygen <=> 2-Polyprenyl-6-methoxy-1,4-benzoquinone + H2O (R08773, EC 1.14.13.-). Catalysed by 2-octaprenyl-6-methoxyphenol hydroxylase: AEM42_14570.
* 2-Polyprenyl-6-methoxy-1,4-benzoquinone + S-Adenosyl-L-methionine <=> 2-Polyprenyl-3-methyl-6-methoxy-1,4-benzoquinone + S-Adenosyl-L-homocysteine (R08774). Catalysed by demethylmenaquinone methyltransferase / 2-methoxy-6-polyprenyl-1,4-benzoquinol methylase: AEM42_01825.
